Nucleotide Salvage Pathway in an organism or community that the file does not name
Subsystem of iDT1278_n (alexander-alleman/Azotobactervinelandii_metabolicmodel), a genome-scale metabolic model of an organism or community that the file does not name. It holds 100 reactions and 75 genes.
The model file names no subsystems; reactions are grouped by the subsystem or pathway that their identifiers have in BiGG, VMH, KEGG or MetaCyc, so a group may be only a fragment of its pathway.

1. Nucleoside triphosphate pyrophosphorylase (gtp), EC 3.6.1.-, 3.6.1.8, 3.6.1.9
   H2O + GTP => H+ + Diphosphate + GMP  (cytosol)
   Genes: Avin_36950

2. 5'-nucleotidase (GMP), EC 3.1.3.5
   GMP + H2O => Phosphate + Guanosine  (cytosol)
   Genes: Avin_38710

3. Guanylate kinase (GMP:ATP), EC 2.7.4.8
   ATP + GMP <=> ADP + GDP  (cytosol)
   Genes: Avin_02830

4. Guanine phosphoribosyltransferase, EC 2.4.2.22, 2.4.2.7, 2.4.2.8
   Guanine + 5-Phospho-alpha-D-ribose 1-diphosphate <=> Diphosphate + GMP  (cytosol)
   Genes: Avin_41350

5. Nucleoside triphosphate tripolyhydrolase
   H2O + GTP => Inorganic triphosphate + Guanosine  (cytosol)
   Genes: Avin_18700

6. Ribonucleoside-diphosphate reductase (ADP), EC 1.17.4.1
   ADP + Reduced thioredoxin => DADP + Oxidized thioredoxin + H2O  (cytosol)
   Genes: (Avin_00800 and Avin_00810) or (Avin_33290 and Avin_33300)

7. Nucleoside-diphosphate kinase (ATP:dADP), EC 2.7.4.6
   DADP + ATP <=> ADP + DATP  (cytosol)
   Genes: Avin_39280 or Avin_40330

8. Nucleoside triphosphate pyrophosphorylase (datp), EC 3.6.1.19, 3.6.1.9
   DATP + H2O => H+ + Diphosphate + DAMP  (cytosol)
   Genes: Avin_36950

9. 5'-nucleotidase (dAMP), EC 3.1.3.5, 3.1.3.89
   H2O + DAMP => Phosphate + Deoxyadenosine  (cytosol)
   Genes: Avin_38710

10. Deoxyadenosine deaminase, EC 3.5.4.4
   H+ + Deoxyadenosine + H2O => Ammonium + Deoxyinosine  (cytosol)
   Genes: Avin_22210

11. Purine-nucleoside phosphorylase (Deoxyinosine), EC 2.4.2.1, 2.4.2.4
   Phosphate + Deoxyinosine <=> Hypoxanthine + 2-Deoxy-D-ribose 1-phosphate  (cytosol)

12. Hypoxanthine dehydrogenase, EC 1.17.1.4
   NAD+ + H2O + Hypoxanthine => H+ + Xanthine + NADH  (cytosol)
   Genes: Avin_22280 and Avin_22290

13. Xanthine dehydrogenase, EC 1.17.1.4
   Xanthine + NAD+ + H2O => H+ + Urate + NADH  (cytosol)
   Genes: Avin_22280 and Avin_22290

14. Xanthine phosphoribosyltransferase, EC 2.4.2.22, 2.4.2.8
   Xanthine + 5-Phospho-alpha-D-ribose 1-diphosphate => Diphosphate + Xanthosine 5'-phosphate  (cytosol)
   Genes: Avin_47930

15. 5'-nucleotidase (XMP), EC 3.1.3.5
   Xanthosine 5'-phosphate + H2O => Xanthosine + Phosphate  (cytosol)
   Genes: Avin_38710

16. Hypoxanthine phosphoribosyltransferase (Hypoxanthine), EC 2.4.2.8
   5-Phospho-alpha-D-ribose 1-diphosphate + Hypoxanthine => IMP + Diphosphate  (cytosol)
   Genes: Avin_41350

17. 5'-nucleotidase (IMP), EC 3.1.3.5, 3.1.3.99
   IMP + H2O => Phosphate + Inosine  (cytosol)
   Genes: Avin_38710

18. Deoxyadenylate kinase, EC 2.7.4.11, 2.7.4.13, 2.7.4.3
   ATP + DAMP <=> DADP + ADP  (cytosol)
   Genes: Avin_39280

19. Ribonucleoside-diphosphate reductase (UDP), EC 1.17.4.1
   Reduced thioredoxin + UDP => DUDP + Oxidized thioredoxin + H2O  (cytosol)
   Genes: (Avin_00800 and Avin_00810) or (Avin_33290 and Avin_33300)

20. Nucleoside-diphosphate kinase (ATP:dUDP), EC 2.7.4.6
   ATP + DUDP <=> DUTP + ADP  (cytosol)
   Genes: Avin_39280 or Avin_40330

21. DUTP diphosphatase, EC 3.6.1.-, 3.6.1.23, 3.6.1.9
   DUTP + H2O => H+ + Diphosphate + DUMP  (cytosol)
   Genes: Avin_02920

22. Thymidylate synthase, EC 2.1.1.45
   5,10-Methylenetetrahydrofolate + DUMP => DTMP + 7,8-Dihydrofolate  (cytosol)
   Genes: Avin_48170

23. 5'-nucleotidase (dTMP), EC 3.1.3.35, 3.1.3.5, 3.1.3.89
   DTMP + H2O => Phosphate + Thymidine  (cytosol)
   Genes: Avin_38710

24. DTMP kinase, EC 2.7.4.12, 2.7.4.13, 2.7.4.9
   ATP + DTMP <=> ADP + DTDP  (cytosol)
   Genes: Avin_14970

25. Nucleoside-diphosphate kinase (ATP:dTDP), EC 2.7.4.6
   ATP + DTDP <=> ADP + DTTP  (cytosol)
   Genes: Avin_39280 or Avin_40330

26. Nucleoside triphosphate pyrophosphorylase (dttp), EC 3.6.1.19, 3.6.1.9
   DTTP + H2O => H+ + DTMP + Diphosphate  (cytosol)
   Genes: Avin_36950 or Avin_12680

27. RE2954
   Phosphoenolpyruvate + H+ + DTDP => DTTP + Pyruvate  (cytosol)
   Genes: Avin_22190 or Avin_27240 or Avin_38410 or Avin_43370 or Avin_49990 or Avin_51330

28. 5'-nucleotidase (dUMP), EC 3.1.3.5, 3.1.3.89
   H2O + DUMP => Deoxyuridine + Phosphate  (cytosol)
   Genes: Avin_38710

29. Uridylate kinase (dUMP), EC 2.7.4.13, 2.7.4.4, 2.7.4.9
   ATP + DUMP <=> ADP + DUDP  (cytosol)
   Genes: Avin_38970

30. Adentylate kinase (ITP)
   ITP + AMP <=> ADP + IDP  (cytosol)
   Genes: Avin_39280

31. 5'-nucleotidase (CMP), EC 3.1.3.5, 3.1.3.91
   H2O + CMP => Phosphate + Cytidine  (cytosol)
   Genes: Avin_38710

32. Adenylate kinase, EC 2.7.4.3
   ATP + AMP <=> 2 ADP  (cytosol)
   Genes: Avin_39280

33. Gp4G hydrolase
   P1,P4-Bis(5'-guanosyl) tetraphosphate + H2O => 2 H+ + 2 GDP  (cytosol)
   Genes: Avin_46850

34. Cytidylate kinase (CMP), EC 2.7.4.14, 2.7.4.25
   ATP + CMP <=> ADP + CDP  (cytosol)
   Genes: Avin_15860

35. Ribonucleoside-diphosphate reductase (CDP), EC 1.17.4.1
   Reduced thioredoxin + CDP => Oxidized thioredoxin + H2O + DCDP  (cytosol)
   Genes: (Avin_00800 and Avin_00810) or (Avin_33290 and Avin_33300)

36. Cytidylate kinase (dCMP), EC 2.7.4.13, 2.7.4.14, 2.7.4.25
   ATP + DCMP <=> ADP + DCDP  (cytosol)
   Genes: Avin_15860

37. Nucleoside-diphosphate kinase (ATP:dCDP), EC 2.7.4.6
   ATP + DCDP <=> ADP + DCTP  (cytosol)
   Genes: Avin_39280 or Avin_40330

38. Nucleoside triphosphate pyrophosphorylase (dctp), EC 3.6.1.12, 3.6.1.65, 3.6.1.9
   DCTP + H2O => H+ + Diphosphate + DCMP  (cytosol)
   Genes: Avin_36950

39. 5'-nucleotidase (dCMP), EC 3.1.3.5, 3.1.3.89
   DCMP + H2O => Phosphate + Deoxycytidine  (cytosol)
   Genes: Avin_38710

40. Nucleoside-diphosphate kinase (ATP:CDP), EC 2.7.4.6
   ATP + CDP <=> CTP + ADP  (cytosol)
   Genes: Avin_40330 or Avin_39280

41. Nucleoside triphosphate pyrophosphorylase (ctp), EC 3.6.1.65, 3.6.1.8, 3.6.1.9
   CTP + H2O => H+ + Diphosphate + CMP  (cytosol)
   Genes: Avin_36950

42. Nucleoside-triphosphatase (CTP), EC 3.6.1.15, 3.6.1.5
   CTP + H2O => H+ + Phosphate + CDP  (cytosol)
   Genes: Avin_07460

43. Ribonucleoside-diphosphate reductase (CDP) (glutaredoxin)
   Glutaredoxin (reduced) + CDP => H2O + DCDP + Glutaredoxin (oxidized)  (cytosol)
   Genes: (Avin_04690 and Avin_14040) or Avin_51040

44. Pyruvate kinase(4), EC 2.7.1.40
   Phosphoenolpyruvate + H+ + CDP => CTP + Pyruvate  (cytosol)
   Genes: Avin_22190 or Avin_27240 or Avin_38410 or Avin_43370 or Avin_49990 or Avin_51330

45. Ribonucleoside-triphosphate reductase (CTP) (flavodoxin)
   2 H+ + 2 Flavodoxin reduced + CTP => DCTP + H2O + 2 Flavodoxin semi oxidized  (cytosol)
   Genes: (Avin_07740 and Avin_01710) or (Avin_32110 and Avin_32510 and Avin_38470) or (Avin_45950 and Avin_07740)

46. Ribonucleoside-triphosphate reductase (CTP) (flavodoxin)
   CTP + Flavodoxin (reduced) - obsolete => DCTP + H2O + Flavodoxin (oxidized) - obsolete  (cytosol)
   Genes: (Avin_07740 and Avin_01710) or (Avin_32110 and Avin_32510 and Avin_38470) or (Avin_45950 and Avin_07740)

47. Nucleoside-diphosphate kinase (ATP:UDP), EC 2.7.4.6
   ATP + UDP <=> ADP + UTP  (cytosol)
   Genes: Avin_39280 or Avin_40330

48. Nucleoside triphosphate pyrophosphorylase (utp), EC 3.6.1.8, 3.6.1.9
   UTP + H2O => H+ + UMP + Diphosphate  (cytosol)
   Genes: Avin_36950 or Avin_12680

49. 5'-nucleotidase (UMP), EC 3.1.3.5
   UMP + H2O => Phosphate + Uridine  (cytosol)
   Genes: Avin_38710

50. Pyrimidine-nucleoside phosphorylase (uracil), EC 2.4.2.2, 2.4.2.3
   Phosphate + Uridine <=> Uracil + Alpha-D-Ribose 1-phosphate  (cytosol)
   Genes: Avin_41760

51. Uracil phosphoribosyltransferase, EC 2.4.2.9
   Uracil + 5-Phospho-alpha-D-ribose 1-diphosphate => UMP + Diphosphate  (cytosol)
   Genes: Avin_41360

52. UMP kinase, EC 2.7.4.14, 2.7.4.22, 2.7.4.4
   UMP + ATP <=> ADP + UDP  (cytosol)
   Genes: Avin_15860 or Avin_38970

53. Dihydrouracil dehydrogenase (NAD), EC 1.3.1.1
   NAD+ + 5,6-dihydrouracil <=> H+ + Uracil + NADH  (cytosol)
   Genes: Avin_15830

54. Ribonucleoside-triphosphate reductase (UTP) (flavodoxin)
   2 H+ + 2 Flavodoxin reduced + UTP => DUTP + H2O + 2 Flavodoxin semi oxidized  (cytosol)
   Genes: (Avin_07740 and Avin_01710) or (Avin_32110 and Avin_32510 and Avin_38470) or (Avin_45950 and Avin_07740)

55. Ribonucleoside-triphosphate reductase (UTP) (flavodoxin)
   UTP + Flavodoxin (reduced) - obsolete => DUTP + H2O + Flavodoxin (oxidized) - obsolete  (cytosol)
   Genes: (Avin_07740 and Avin_01710) or (Avin_32110 and Avin_32510 and Avin_38470) or (Avin_45950 and Avin_07740)

56. Guanine deaminase, EC 3.5.4.3
   H+ + Guanine + H2O => Xanthine + Ammonium  (cytosol)
   Genes: Avin_22260

57. Nucleoside-diphosphate kinase (ATP:GDP), EC 2.7.4.6
   ATP + GDP <=> ADP + GTP  (cytosol)
   Genes: Avin_39280 or Avin_40330

58. AMP nucleosidase, EC 3.2.2.4
   H2O + AMP => Alpha-D-Ribose 5-phosphate + Adenine  (cytosol)
   Genes: Avin_09370

59. 5'-nucleotidase (AMP), EC 3.1.3.5
   H2O + AMP => Phosphate + Adenosine  (cytosol)
   Genes: Avin_38710

60. Adenosine deaminase, EC 3.5.4.4
   H+ + Adenosine + H2O => Ammonium + Inosine  (cytosol)
   Genes: Avin_22210

61. Adenosine kinase, EC 2.7.1.20, 2.7.1.74
   ATP + Adenosine => H+ + ADP + AMP  (cytosol)
   Genes: Avin_39280

62. ADPribose diphosphatase, EC 3.6.1.13
   ADPribose + H2O => 2 H+ + Alpha-D-Ribose 5-phosphate + AMP  (cytosol)
   Genes: Avin_05490 or Avin_44580

63. Nicotinate-nucleotide adenylyltransferase, EC 2.7.7.1, 2.7.7.18
   H+ + ATP + Nicotinate D-ribonucleotide <=> Diphosphate + Deamino-NAD+  (cytosol)
   Genes: Avin_08360

64. Nucleoside triphosphate pyrophosphorylase (atp), EC 3.6.1.8, 3.6.1.9
   ATP + H2O => H+ + Diphosphate + AMP  (cytosol)
   Genes: Avin_36950 or Avin_28020

65. Ap5A hydrolase, EC 3.6.1.61
   H2O + P1,P5-Bis(5'-adenosyl) pentaphosphate => 2 H+ + ADP + ATP  (cytosol)
   Genes: Avin_46850

66. Nucleoside-triphosphatase (GTP), EC 3.6.1.15, 3.6.1.5, 3.6.5.1
   H2O + GTP => H+ + Phosphate + GDP  (cytosol)
   Genes: Avin_07460 or Avin_40980 or Avin_50480 or Avin_07550

67. Adentylate kinase (GTP), EC 2.7.4.10, 2.7.4.4
   GTP + AMP <=> ADP + GDP  (cytosol)
   Genes: Avin_39280

68. Ribonucleoside-diphosphate reductase (UDP) (glutaredoxin)
   Glutaredoxin (reduced) + UDP => DUDP + H2O + Glutaredoxin (oxidized)  (cytosol)
   Genes: (Avin_04690 and Avin_14040) or Avin_51040

69. Ribonucleoside-diphosphate reductase (ADP) (glutaredoxin)
   ADP + Glutaredoxin (reduced) => DADP + H2O + Glutaredoxin (oxidized)  (cytosol)
   Genes: (Avin_04690 and Avin_14040) or Avin_51040

70. Ribonucleoside-diphosphate reductase (GDP) (glutaredoxin)
   Glutaredoxin (reduced) + GDP => DGDP + H2O + Glutaredoxin (oxidized)  (cytosol)
   Genes: (Avin_04690 and Avin_14040) or Avin_51040

71. Nucleoside-diphosphate kinase (ATP:dGDP), EC 2.7.4.6
   DGDP + ATP <=> ADP + DGTP  (cytosol)
   Genes: Avin_39280 or Avin_40330

72. Nucleoside triphosphate pyrophosphorylase (dgtp), EC 3.6.1.-, 3.6.1.19, 3.6.1.9
   H2O + DGTP => H+ + Diphosphate + DGMP  (cytosol)
   Genes: Avin_36950

73. Deoxyguanylate kinase (dGMP:ATP), EC 2.7.4.12, 2.7.4.13, 2.7.4.8
   ATP + DGMP <=> ADP + DGDP  (cytosol)
   Genes: Avin_02830

74. 5'-nucleotidase (dGMP), EC 3.1.3.5, 3.1.3.89
   DGMP + H2O => Phosphate + Deoxyguanosine  (cytosol)
   Genes: Avin_38710

75. Nucleoside triphosphate tripolyhydrolase, EC 3.1.5.1
   H2O + DGTP => Inorganic triphosphate + Deoxyguanosine  (cytosol)
   Genes: Avin_18700

76. Nucleoside triphosphate pyrophosphorylase (itp), EC 3.6.1.-, 3.6.1.8, 3.6.1.9
   H2O + ITP => H+ + IMP + Diphosphate  (cytosol)
   Genes: Avin_03010

77. Nucleoside triphosphate pyrophosphorylase (ditp), EC 3.6.1.-, 3.6.1.66
   DITP(4-) + H2O => H+ + DIMP C10H12N4O7P + Diphosphate  (cytosol)
   Genes: Avin_03010

78. 5'-nucleotidase (dIMP)
   DIMP C10H12N4O7P + H2O => Phosphate + Deoxyinosine  (cytosol)
   Genes: Avin_38710

79. Nucleoside triphosphate pyrophosphorylase (xtp), EC 3.6.1.-, 3.6.1.66
   XTP + H2O => H+ + Diphosphate + Xanthosine 5'-phosphate  (cytosol)
   Genes: Avin_03010

80. 5'-nucleotidase (UMP), EC 3.1.3.5
   H2O + UMP => Uridine + Phosphate  (periplasm)
   Genes: Avin_38440 or Avin_00130

81. 5'-nucleotidase (CMP), EC 3.1.3.5, 3.1.3.91
   H2O + CMP => Cytidine + Phosphate  (periplasm)
   Genes: Avin_38440 or Avin_00130

82. 5'-nucleotidase (AMP), EC 3.1.3.5
   H2O + AMP => Adenosine + Phosphate  (periplasm)
   Genes: Avin_38440 or Avin_00130

83. 5'-nucleotidase (GMP), EC 3.1.3.5
   H2O + GMP => Guanosine + Phosphate  (periplasm)
   Genes: Avin_38440 or Avin_00130

84. Ribonucleoside-diphosphate reductase (GDP), EC 1.17.4.1
   GDP + Reduced thioredoxin => DGDP + Oxidized thioredoxin + H2O  (cytosol)
   Genes: (Avin_04690 and Avin_14040) or Avin_51040

85. 3',5'-cyclic-nucleotide phosphodiesterase, EC 3.1.4.17, 3.1.4.53
   H2O + CAMP => H+ + AMP  (cytosol)
   Genes: Avin_43500

86. 3',5'-cyclic-nucleotide phosphodiesterase, EC 3.1.4.17, 3.1.4.35
   H2O + 3',5'-Cyclic GMP => H+ + GMP  (cytosol)
   Genes: Avin_00530 or Avin_11280 or Avin_25010 or Avin_26180 or Avin_28560 or Avin_37060

87. Nucleoside-triphosphatase (ITP), EC 3.6.1, 3.6.1.5
   H2O + ITP => H+ + Phosphate + IDP  (cytosol)
   Genes: Avin_07460

88. Diguanylate cyclase
   2 GTP => Cyclic diguanosine monophosphate + 2 Diphosphate  (cytosol)
   Genes: Avin_08240

89. Linear diguanylate phosphodiesterase
   5-Phosphoguanylyl(3->5)guanosine + H2O => H+ + 2 GMP  (cytosol)
   Genes: Avin_00530 or Avin_11280 or Avin_26180 or Avin_28560 or Avin_48090 or Avin_44210

90. Malonic semialdehyde reductase, EC 1.1.1.-, 1.1.1.298
   H+ + Malonate semialdehyde + NADPH => NADP+ + 3-Hydroxypropanoate  (cytosol)
   Genes: Avin_16870 or Avin_30890 or Avin_44630 or Avin_38040 or Avin_38050 or Avin_38150 or Avin_32500 or Avin_32530 or Avin_32550

91. Ribonucleoside-triphosphate reductase (ATP) (flavodoxin)
   2 H+ + 2 Flavodoxin reduced + ATP => DATP + H2O + 2 Flavodoxin semi oxidized  (cytosol)
   Genes: (Avin_07740 and Avin_01710) or (Avin_32110 and Avin_32510 and Avin_38470) or (Avin_45950 and Avin_07740)

92. Ribonucleoside-triphosphate reductase (GTP) (flavodoxin)
   2 H+ + 2 Flavodoxin reduced + GTP => H2O + 2 Flavodoxin semi oxidized + DGTP  (cytosol)
   Genes: (Avin_07740 and Avin_01710) or (Avin_32110 and Avin_32510 and Avin_38470) or (Avin_45950 and Avin_07740)

93. Ap4A synthetase, EC 2.7.7
   H+ + 2 ATP => Diphosphate + P1,P4-Bis(5'-adenosyl) tetraphosphate  (cytosol)
   Genes: Avin_39390

94. Ap4A hydrolase, EC 3.6.1.41
   H2O + P1,P4-Bis(5'-adenosyl) tetraphosphate => 2 H+ + 2 ADP  (cytosol)
   Genes: Avin_46850

95. Pyruvate kinase(2), EC 2.7.1.40
   Phosphoenolpyruvate + H+ + UDP => UTP + Pyruvate  (cytosol)
   Genes: Avin_22190 or Avin_27240 or Avin_38410 or Avin_43370 or Avin_49990 or Avin_51330

96. Pyruvate kinase(3), EC 2.7.1.40
   Phosphoenolpyruvate + H+ + GDP => GTP + Pyruvate  (cytosol)
   Genes: Avin_22190 or Avin_27240 or Avin_38410 or Avin_43370 or Avin_49990 or Avin_51330

97. Ribonucleoside-triphosphate reductase (ATP) (flavodoxin)
   ATP + Flavodoxin (reduced) - obsolete => DATP + H2O + Flavodoxin (oxidized) - obsolete  (cytosol)
   Genes: (Avin_07740 and Avin_01710) or (Avin_32110 and Avin_32510 and Avin_38470) or (Avin_45950 and Avin_07740)

98. Ribonucleoside-triphosphate reductase (GTP) (flavodoxin)
   GTP + Flavodoxin (reduced) - obsolete => H2O + DGTP + Flavodoxin (oxidized) - obsolete  (cytosol)
   Genes: (Avin_07740 and Avin_01710) or (Avin_32110 and Avin_32510 and Avin_38470) or (Avin_45950 and Avin_07740)

99. CMP nucleosidase, EC 3.2.2.10
   H2O + CMP => Alpha-D-Ribose 5-phosphate + Cytosine  (cytosol)
   Genes: Avin_26830

100. Cytosine deaminase, EC 3.5.4.1
   H+ + H2O + Cytosine => Ammonium + Uracil  (cytosol)
   Genes: Avin_30170

Genes: Avin_39280, Avin_40330, Avin_36950, Avin_18700, Avin_00800, Avin_00810, Avin_33290, Avin_33300, Avin_48170, Avin_38710, Avin_46850, Avin_15860, Avin_02830, Avin_22260, Avin_14970, Avin_09370, Avin_38970, Avin_41360, Avin_22210, Avin_05490, Avin_44580, Avin_08360, Avin_28020, Avin_12680, Avin_30170, Avin_07460, Avin_40980, Avin_50480, Avin_07550, Avin_04690, Avin_14040, Avin_51040, Avin_03010, Avin_38440, Avin_00130, Avin_22280, Avin_22290, Avin_02920, Avin_43500, Avin_00530, Avin_11280, Avin_25010, Avin_26180, Avin_28560, Avin_37060, Avin_15830, Avin_08240, Avin_48090, Avin_44210, Avin_16870, Avin_30890, Avin_44630, Avin_38040, Avin_38050, Avin_38150, Avin_32500, Avin_32530, Avin_32550, Avin_07740, Avin_01710, Avin_32110, Avin_32510, Avin_38470, Avin_45950, Avin_39390, Avin_22190, Avin_27240, Avin_38410, Avin_43370, Avin_49990, Avin_51330, Avin_41350, Avin_47930, Avin_41760, Avin_26830